One subsystem of AGORA2 Staphylococcus aureus subsp aureus IS 105, a genome-scale metabolic model of Staphylococcus aureus subsp aureus IS 105, version 2.01: 185 reactions and 146 genes (part 2 of 2).

88. Glycyl-L-proline transport via ABC system
   ATP [cytosol] + Glycylproline [extracellular space] + H2O [cytosol] → ADP [cytosol] + Glycylproline [cytosol] + H+ [cytosol] + phosphate [cytosol]
   Genes: (IS105_RS12070 or IS105_RS17375) or (IS105_RS12060 or IS105_RS17385) or (IS105_RS12075 or IS105_RS17380) or (IS105_RS17370 or IS105_RS11195 or IS105_RS17365)

89. Glycyl-L-tyrosine transport via ABC system
   ATP [cytosol] + Glycyl-L-tyrosine [extracellular space] + H2O [cytosol] → ADP [cytosol] + Glycyl-L-tyrosine [cytosol] + H+ [cytosol] + phosphate [cytosol]
   Genes: (IS105_RS17375 or IS105_RS12070) or (IS105_RS12060 or IS105_RS17385) or (IS105_RS12075 or IS105_RS17380) or (IS105_RS17365 or IS105_RS17370 or IS105_RS11195)

90. Glycine Reversible Transport via Proton Symport
   Glycine [extracellular space] + H+ [extracellular space] ⇌ Glycine [cytosol] + H+ [cytosol]
   Genes: 904781.3.254_7.peg or 904781.3.52_7.peg or 904781.3.522_7.peg

91. H2O Transport via Diffusion
   H2O [extracellular space] ⇌ H2O [cytosol]

92. h2s transport (diffusion)
   Hydrogen sulfide [extracellular space] ⇌ Hydrogen sulfide [cytosol]

93. Heme transport via ABC system, EC 3.6.3.41
   ATP [cytosol] + H2O [cytosol] + Protoheme [extracellular space] → ADP [cytosol] + H+ [cytosol] + Protoheme [cytosol] + phosphate [cytosol]
   Genes: IS105_RS15630 and IS105_RS15625 and (IS105_RS12550 or IS105_RS15620)

94. Mercury (Hg+2) ABC transporter
   ATP [cytosol] + H2O [cytosol] + Hg2+ [cytosol] → ADP [cytosol] + H+ [cytosol] + Hg2+ [extracellular space] + phosphate [cytosol]
   Genes: IS105_RS05040

95. Transport of L-Histidine by Y+ Transporter
   L-histidine [cytosol] ⇌ L-histidine [extracellular space]
   Genes: 904781.3.2460_16.peg

96. Hydroxymethylpyrimidine transport via ABC
   4-Amino-5-hydroxymethyl-2-methylpyrimidine [extracellular space] + ATP [cytosol] + H2O [cytosol] → 4-Amino-5-hydroxymethyl-2-methylpyrimidine [cytosol] + ADP [cytosol] + H+ [cytosol] + phosphate [cytosol]
   Genes: 904781.3.710_29.peg or 904781.3.711_28.peg

97. L-isoleucine reversible transport via proton symport
   H+ [extracellular space] + L-isoleucine [extracellular space] ⇌ H+ [cytosol] + L-isoleucine [cytosol]
   Genes: IS105_RS10955 or IS105_RS03720 or IS105_RS13925

98. Transport of L-Isoleucine  via Sodium Symport
   L-isoleucine [extracellular space] + Sodium [extracellular space] → L-isoleucine [cytosol] + Sodium [cytosol]
   Genes: 904781.3.1362_27.peg or 904781.3.1920_27.peg or 904781.3.27_27.peg

99. Inosine Transport in via Proton Symport, Reversible
   H+ [extracellular space] + Inosine [extracellular space] ⇌ H+ [cytosol] + Inosine [cytosol]
   Genes: IS105_RS13505

100. Lactose transport via PEP:Pyr PTS, EC 2.8.3.1
   Lactose [extracellular space] + Phosphoenolpyruvate [cytosol] → Lactose 6-phosphate [cytosol] + Pyruvate [cytosol]
   Genes: IS105_RS16240 or IS105_RS16245 or IS105_RS16240

101. L-leucine reversible transport via proton symport
   H+ [extracellular space] + L-leucine [extracellular space] ⇌ H+ [cytosol] + L-leucine [cytosol]
   Genes: IS105_RS13925 or IS105_RS03720 or IS105_RS10955

102. Transport of L-Leucine via Sodium Symport
   L-leucine [extracellular space] + Sodium [extracellular space] → L-leucine [cytosol] + Sodium [cytosol]
   Genes: 904781.3.1362_27.peg or 904781.3.1920_27.peg or 904781.3.27_27.peg

103. L-lysine transport out via proton antiport (cytoplasm to extracellular)
   H+ [extracellular space] + L-lysine [cytosol] → H+ [cytosol] + L-lysine [extracellular space]
   Genes: IS105_RS16945

104. L-Lactate Reversible Transport via Proton Symport
   H+ [extracellular space] + L-lactate [extracellular space] ⇌ H+ [cytosol] + L-lactate [cytosol]
   Genes: IS105_RS09820

105. na1[c]/malate symporter
   L-malate [extracellular space] + Sodium [extracellular space] ⇌ L-malate [cytosol] + Sodium [cytosol]
   Genes: IS105_RS14670

106. L-malate reversible transport via proton symport
   H+ [extracellular space] + L-malate [extracellular space] ⇌ H+ [cytosol] + L-malate [cytosol]
   Genes: IS105_RS14670

107. maltohexaose transport via ABC system
   ATP [cytosol] + H2O [cytosol] + Maltohexaose [extracellular space] → ADP [cytosol] + H+ [cytosol] + Maltohexaose [cytosol] + phosphate [cytosol]
   Genes: IS105_RS11075 or IS105_RS11080 or IS105_RS11065 or IS105_RS11070

108. Maltotriose transport via ABC system, EC 3.6.3
   ATP [cytosol] + H2O [cytosol] + maltotriose [extracellular space] → ADP [cytosol] + H+ [cytosol] + maltotriose [cytosol] + phosphate [cytosol]
   Genes: IS105_RS11070 and IS105_RS11075 and IS105_RS11065 and IS105_RS11080

109. maltose transport via ABC system, EC 3.6.3.19
   ATP [cytosol] + H2O [cytosol] + Maltose [extracellular space] → ADP [cytosol] + H+ [cytosol] + Maltose [cytosol] + phosphate [cytosol]
   Genes: IS105_RS11065 or IS105_RS11065 or (IS105_RS11075 and IS105_RS11070 and IS105_RS11080)

110. maltose transport via PEP:Pyr PTS
   Maltose [extracellular space] + Phosphoenolpyruvate [cytosol] → Maltose 6-phosphate [cytosol] + Pyruvate [cytosol]
   Genes: IS105_RS11230 and unknown gene and IS105_RS11230 and IS105_RS09075

111. Mannose-6-phosphate transport via phosphate antiport
   D-Mannose 6-phosphate [extracellular space] + 2 phosphate [cytosol] → D-Mannose 6-phosphate [cytosol] + 2 phosphate [extracellular space]
   Genes: IS105_RS11105

112. mannose transport via ABC transporter
   ATP [cytosol] + H2O [cytosol] + D-Mannose [extracellular space] → ADP [cytosol] + H+ [cytosol] + D-Mannose [cytosol] + phosphate [cytosol]

113. D-mannose transport via PEP:Pyr PTS
   D-Mannose [extracellular space] + Phosphoenolpyruvate [cytosol] → D-Mannose 6-phosphate [cytosol] + Pyruvate [cytosol]
   Genes: IS105_RS09075 and unknown gene and IS105_RS14430 and IS105_RS14430 and IS105_RS14430

114. L-methionyl-L-alanine transport via ABC system
   ATP [cytosol] + H2O [cytosol] + L-methionyl-L-alanine [extracellular space] → ADP [cytosol] + H+ [cytosol] + L-methionyl-L-alanine [cytosol] + phosphate [cytosol]
   Genes: (IS105_RS12070 or IS105_RS17375) or (IS105_RS12060 or IS105_RS17385) or (IS105_RS17380 or IS105_RS12075) or (IS105_RS17370 or IS105_RS11195 or IS105_RS17365)

115. D-methionine transport via ABC system
   ATP [cytosol] + H2O [cytosol] + D-Methionine [extracellular space] → ADP [cytosol] + H+ [cytosol] + D-Methionine [cytosol] + phosphate [cytosol]
   Genes: unknown gene and (IS105_RS14375 or IS105_RS17010) and (IS105_RS17015 or IS105_RS14380)

116. L-methionine S-oxide transport via ABC system
   ATP [cytosol] + H2O [cytosol] + L-Methionine Sulfoxide [extracellular space] → ADP [cytosol] + H+ [cytosol] + L-Methionine Sulfoxide [cytosol] + phosphate [cytosol]
   Genes: (IS105_RS17015 or IS105_RS14380) and (IS105_RS17010 or IS105_RS14375) and unknown gene

117. L-methionine R-oxide transport via ABC system
   ATP [cytosol] + H2O [cytosol] + L-methionine-R-sulfoxide [extracellular space] → ADP [cytosol] + H+ [cytosol] + L-methionine-R-sulfoxide [cytosol] + phosphate [cytosol]
   Genes: unknown gene and (IS105_RS17010 or IS105_RS14375) and (IS105_RS17015 or IS105_RS14380)

118. L-methionine transport via ABC system
   ATP [cytosol] + H2O [cytosol] + L-methionine [extracellular space] → ADP [cytosol] + H+ [cytosol] + L-methionine [cytosol] + phosphate [cytosol]
   Genes: 904781.3.1116_23.peg or 904781.3.2005_23.peg or 904781.3.2006_23.peg or 904781.3.2489_23.peg or 904781.3.2491_25.peg

119. L-methionine reversible transport via proton symport
   H+ [extracellular space] + L-methionine [extracellular space] ⇌ H+ [cytosol] + L-methionine [cytosol]
   Genes: 904781.3.921.peg

120. Menaquinone Secretion/ Uptake (Menaquinone 8)
   Menaquinone 8 [cytosol] ⇌ Menaquinone 8 [extracellular space]

121. mannitol transport via PEP:Pyr PTS
   D-Mannitol [extracellular space] + Phosphoenolpyruvate [cytosol] → D-Mannitol 1-phosphate [cytosol] + Pyruvate [cytosol]
   Genes: unknown gene and IS105_RS09075 and IS105_RS10615 and IS105_RS10615 and IS105_RS10605

122. manganese transport via ABC system, EC 3.6.3.35
   ATP [cytosol] + H2O [cytosol] + Mn2+ [extracellular space] → ADP [cytosol] + H+ [cytosol] + Mn2+ [cytosol] + phosphate [cytosol]
   Genes: IS105_RS04435 and IS105_RS04430 and IS105_RS04440 and unknown gene

123. manganese transport in via proton symport
   H+ [extracellular space] + Mn2+ [extracellular space] → H+ [cytosol] + Mn2+ [cytosol]
   Genes: IS105_RS07090

124. Menaquinone 7 secretion
   Menaquinone 7 [cytosol] → Menaquinone 7 [extracellular space]

125. Nicotinic acid transport by proton symport reversible
   H+ [cytosol] + Nicotinate [cytosol] ⇌ H+ [extracellular space] + Nicotinate [extracellular space]

126. sodium transport out via proton antiport
   H+ [extracellular space] + Sodium [cytosol] → H+ [cytosol] + Sodium [extracellular space]
   Genes: (IS105_RS04425 or IS105_RS04910 or IS105_RS09545) or (IS105_RS16790 and (IS105_RS04910 or IS105_RS09545 or IS105_RS04425))

127. Nicotinamide transport by proton symport reversible
   H+ [cytosol] + Nicotinamide [cytosol] ⇌ H+ [extracellular space] + Nicotinamide [extracellular space]

128. Transport of Ammonium ion, EC 3.2.1.18
   Ammonium [extracellular space] ⇌ Ammonium [cytosol]

129. nickel transport via ABC system, EC 3.6.3.24
   ATP [cytosol] + H2O [cytosol] + nickel [extracellular space] → ADP [cytosol] + H+ [cytosol] + nickel [cytosol] + phosphate [cytosol]
   Genes: IS105_RS14685

130. nitrate transport in via proton symport
   H+ [extracellular space] + Nitrate [extracellular space] → H+ [cytosol] + Nitrate [cytosol]
   Genes: IS105_RS15295

131. nitrate transport in via nitrite antiport
   Nitrite [cytosol] + Nitrate [extracellular space] → Nitrite [extracellular space] + Nitrate [cytosol]
   Genes: 904781.3.2164_15.peg

132. O2 transport in via diffusion
   O2 [extracellular space] → O2 [cytosol]

133. Lead (Pb+2) ABC transporter
   ATP [cytosol] + H2O [cytosol] + Lead [cytosol] → ADP [cytosol] + H+ [cytosol] + Lead [extracellular space] + phosphate [cytosol]
   Genes: IS105_RS05040

134. pimelate transport via diffusion, reversible
   Pimelate [extracellular space] ⇌ Pimelate [cytosol]

135. phosphate transport via ABC system, EC 3.6.3.27
   ATP [cytosol] + H2O [cytosol] + phosphate [extracellular space] → ADP [cytosol] + H+ [cytosol] + 2 phosphate [cytosol]
   Genes: IS105_RS11620 and IS105_RS11610 and IS105_RS11615 and IS105_RS11605

136. PIt6b irreversible
   H+ [extracellular space] + phosphate [extracellular space] → H+ [cytosol] + phosphate [cytosol]
   Genes: IS105_RS07885

137. PIt7ir
   3 Sodium [extracellular space] + phosphate [extracellular space] → 3 Sodium [cytosol] + phosphate [cytosol]
   Genes: IS105_RS09805

138. Pantothenate sodium symporter
   Sodium [extracellular space] + (R)-Pantothenate [extracellular space] → Sodium [cytosol] + (R)-Pantothenate [cytosol]
   Genes: 904781.3.1170_1.peg

139. Diphosphate export via proton symport
   H+ [cytosol] + Diphosphate [cytosol] → H+ [extracellular space] + Diphosphate [extracellular space]
   Genes: IS105_RS07885

140. Transport of Proline via Pat4
   L-proline [extracellular space] ⇌ L-proline [cytosol]
   Genes: IS105_RS04145

141. L proline transport in via proton symport
   H+ [extracellular space] + L-proline [extracellular space] → H+ [cytosol] + L-proline [cytosol]
   Genes: IS105_RS04145

142. Na+/Proline-L Symporter
   Sodium [extracellular space] + L-proline [extracellular space] → Sodium [cytosol] + L-proline [cytosol]
   Genes: IS105_RS09940

143. Putrescine-ABC transport, EC 3.6.3.31
   ATP [cytosol] + H2O [cytosol] + Putrescine [extracellular space] → ADP [cytosol] + H+ [cytosol] + phosphate [cytosol] + Putrescine [cytosol]
   Genes: unknown gene and IS105_RS07110 and unknown gene and IS105_RS07120 and unknown gene and IS105_RS07115 and IS105_RS07105

144. Ubiquinone-8 uptake via ABC transporter
   ATP [cytosol] + H2O [cytosol] + Ubiquinone-8 [extracellular space] → ADP [cytosol] + H+ [cytosol] + phosphate [cytosol] + Ubiquinone-8 [cytosol]

145. riboflavin transport in via proton symport reversible
   H+ [extracellular space] + Riboflavin [extracellular space] ⇌ H+ [cytosol] + Riboflavin [cytosol]
   Genes: IS105_RS17120

146. salicin transport via PEP:Pyr PTS
   Phosphoenolpyruvate [cytosol] + Salicin [extracellular space] → Pyruvate [cytosol] + Salicin 6-phosphate [cytosol]
   Genes: IS105_RS09075 and unknown genes

147. D sorbitol transport via PEPPyr PTS
   Phosphoenolpyruvate [cytosol] + D-glucitol [extracellular space] → Pyruvate [cytosol] + D-Sorbitol 6-phosphate [cytosol]
   Genes: unknown gene and IS105_RS09075 and unknown genes

148. L-serine reversible transport via proton symport
   H+ [extracellular space] + L-serine [extracellular space] ⇌ H+ [cytosol] + L-serine [cytosol]
   Genes: IS105_RS06390 or IS105_RS04915

149. Siroheme transport via ABC system
   ATP [cytosol] + H2O [cytosol] + Siroheme [extracellular space] → ADP [cytosol] + H+ [cytosol] + phosphate [cytosol] + Siroheme [cytosol]

150. sulfate transport in via proton symport
   H+ [extracellular space] + sulfate [extracellular space] ⇌ H+ [cytosol] + sulfate [cytosol]

151. spermidine transport via ABC system, EC 3.6.3.31
   ATP [cytosol] + H2O [cytosol] + Spermidine [extracellular space] → ADP [cytosol] + H+ [cytosol] + phosphate [cytosol] + Spermidine [cytosol]
   Genes: IS105_RS07120 and IS105_RS07115 and unknown gene and IS105_RS07105 and unknown gene and IS105_RS07110 and unknown gene

152. succinate transport via proton symport
   H+ [extracellular space] + Succinate [extracellular space] ⇌ H+ [cytosol] + Succinate [cytosol]

153. sucrose transport via PEP:Pyr PTS, EC 2.7.1.69
   Phosphoenolpyruvate [cytosol] + Sucrose [extracellular space] → Pyruvate [cytosol] + Sucrose 6-phosphate [cytosol]
   Genes: unknown gene and IS105_RS09075 and IS105_RS15250 and IS105_RS15250

154. Thymidine Transport in via Proton Symport Reversible
   H+ [extracellular space] + Thymidine [extracellular space] ⇌ H+ [cytosol] + Thymidine [cytosol]
   Genes: IS105_RS13505

155. Thymidine Transport in via Sodium Symport
   Sodium [extracellular space] + Thymidine [extracellular space] → Sodium [cytosol] + Thymidine [cytosol]
   Genes: IS105_RS13885

156. thiamine transport via ABC system
   ATP [cytosol] + H2O [cytosol] + Thiamin [extracellular space] → ADP [cytosol] + H+ [cytosol] + phosphate [cytosol] + Thiamin [cytosol]

157. Thiamine Transprot (Passive - Red Blood Cell)
   Thiamin [extracellular space] ⇌ Thiamin [cytosol]

158. Trimethylamine N-oxide transport via proton symport, reversible
   H+ [extracellular space] + Trimethylamine N-oxide [extracellular space] ⇌ H+ [cytosol] + Trimethylamine N-oxide [cytosol]

159. Trimethylamine transport via proton symport, reversible
   H+ [extracellular space] + trimethylamine [extracellular space] ⇌ H+ [cytosol] + trimethylamine [cytosol]

160. trehalose transport via PEP:Pyr PTS, EC 2.7.1.69
   Phosphoenolpyruvate [cytosol] + Trehalose [extracellular space] → Pyruvate [cytosol] + alpha,alpha-Trehalose 6-phosphate [cytosol]
   Genes: IS105_RS13435 and unknown gene and IS105_RS09075 and IS105_RS13435

161. uracil transport in via proton symport
   H+ [extracellular space] + uracil [extracellular space] → H+ [cytosol] + uracil [cytosol]
   Genes: IS105_RS04605

162. Urea Transport via Facilitate Diffusion
   Urea [extracellular space] ⇌ Urea [cytosol]
   Genes: IS105_RS16715

163. Uridine Transport in via Proton Symport Reversible
   H+ [extracellular space] + Uridine [extracellular space] ⇌ H+ [cytosol] + Uridine [cytosol]
   Genes: IS105_RS13505

164. Uridine Transport in via Sodium Symport
   Sodium [extracellular space] + Uridine [extracellular space] → Sodium [cytosol] + Uridine [cytosol]
   Genes: IS105_RS13885

165. L-valine reversible transport via proton symport
   H+ [extracellular space] + L-valine [extracellular space] ⇌ H+ [cytosol] + L-valine [cytosol]
   Genes: IS105_RS13925 or IS105_RS10955 or IS105_RS03720

166. L-Valine Transport in via Sodium Symport
   Sodium [extracellular space] + L-valine [extracellular space] → Sodium [cytosol] + L-valine [cytosol]
   Genes: 904781.3.1362_27.peg or 904781.3.1920_27.peg or 904781.3.27_27.peg

167. xanthine transport in via proton symport
   H+ [extracellular space] + Xanthine [extracellular space] → H+ [cytosol] + Xanthine [cytosol]
   Genes: 904781.3.1958.peg

168. zinc transport via ABC system, EC 3.6.3.5
   ATP [cytosol] + H2O [cytosol] + Zinc [extracellular space] → ADP [cytosol] + H+ [cytosol] + phosphate [cytosol] + Zinc [cytosol]
   Genes: IS105_RS17270 and unknown gene and IS105_RS17275

169. Major Facilitator (Mfs) Tcdb:2.A.18.6.3
   L-glutamate [extracellular space] + Sodium [extracellular space] → L-glutamate [cytosol] + Sodium [cytosol]
   Genes: IS105_RS08725

170. Free Diffusion
   formaldehyde [extracellular space] ⇌ formaldehyde [cytosol]

171. Major Facilitator(MFS) TCDB:2.A.1.14.6
   Chloride [extracellular space] ⇌ Chloride [cytosol]

172. Adenosylcobalamin transport via ABC system
   Adenosylcobalamin [extracellular space] + ATP [cytosol] + H2O [cytosol] → Adenosylcobalamin [cytosol] + ADP [cytosol] + H+ [cytosol] + phosphate [cytosol]
   Genes: 904781.3.143_55.peg

173. Release of B12 by SIMPle Diffusion
   Adenosylcobalamin [cytosol] → Adenosylcobalamin [extracellular space]

174. Cob(1)alamin transport via ABC system, EC 3.6.3.33
   ATP [cytosol] + Cob(I)alamin [extracellular space] + H2O [cytosol] → ADP [cytosol] + Cob(I)alamin [cytosol] + H+ [cytosol] + phosphate [cytosol]

175. Cobalamin secretion
   Cob(I)alamin [cytosol] → Cob(I)alamin [extracellular space]

176. Copper transport via ABC system, EC 3.6.3.4
   ATP [cytosol] + Cu2+ [extracellular space] + H2O [cytosol] → ADP [cytosol] + Cu2+ [cytosol] + H+ [cytosol] + phosphate [cytosol]
   Genes: IS105_RS05040

177. Copper export via ATPase, EC 3.6.3, 3.6.3.4
   ATP [cytosol] + Cu2+ [cytosol] + H2O [cytosol] → ADP [cytosol] + Cu2+ [extracellular space] + H+ [cytosol] + phosphate [cytosol]
   Genes: IS105_RS05040

178. H+/K+ Gastric/Non-Gastric P-ATPase And ABC ATPase, EC 3.6.3.10, 3.6.3.12
   ATP [cytosol] + H2O [cytosol] + potassium [extracellular space] → ADP [cytosol] + H+ [extracellular space] + potassium [cytosol] + phosphate [cytosol]
   Genes: IS105_RS08340 or IS105_RS08345 or IS105_RS08335

179. potassium transport via uniport reversible (facilitated diffusion)
   potassium [extracellular space] ⇌ potassium [cytosol]

180. potassium proton antiporter irreversible
   H+ [extracellular space] + potassium [cytosol] → H+ [cytosol] + potassium [extracellular space]
   Genes: IS105_RS09095

181. ammonium transport out via K+ antiport
   potassium [cytosol] + Ammonium [extracellular space] → potassium [extracellular space] + Ammonium [cytosol]
   Genes: IS105_RS07465

182. magnesium transport via ABC system, EC 3.6.3.2
   ATP [cytosol] + H2O [cytosol] + magnesium [extracellular space] → ADP [cytosol] + H+ [cytosol] + magnesium [cytosol] + phosphate [cytosol]

183. magnesium transport in/out via permease (no H+)
   magnesium [cytosol] ⇌ magnesium [extracellular space]
   Genes: IS105_RS08735 or IS105_RS15245

184. D-ribose transport out via ABC system
   ATP [cytosol] + H2O [cytosol] + D-ribose [cytosol] → ADP [cytosol] + H+ [cytosol] + phosphate [cytosol] + D-ribose [extracellular space]
   Genes: unknown genes and IS105_RS11380 and unknown gene

185. D-ribose transport via ABC system, EC 3.6.3.17
   ATP [cytosol] + H2O [cytosol] + D-ribose [extracellular space] → ADP [cytosol] + H+ [cytosol] + phosphate [cytosol] + D-ribose [cytosol]
   Genes: (unknown gene and IS105_RS11380 and unknown genes or IS105_RS11385

Subsystem: Transport, extracellular